Model Exported from COBRA Toolbox (emilpaulitz/PCM): MetaCyc:L-arginine biosynthesis I (via L-ornithine)
Organism: an organism or community that the file does not name
6 reactions and 5 genes.

reaction | equation | compartment | EC | gene rule | PMID
CBP synthase | H2O, water + 2 Adenosine 5-triphosphate + Glutamine + Bicarbonate + 3.20594 prot_G00238 + 1.25706 prot_G00826 => 2 Adenosine 5-diphosphate + Orthophosphate + Glutamate + 2 H+, proton + Carbamoyl phosphate | chloroplast | 6.3.5.5 | ATCol_0_1G36130 and ATCol_0_3G35660 | -
2-(Nomega-L-arginino)succinate arginine-lyase (fumarate-forming) (reversible) | L-Arginine + 2 H+, proton + Fumarate + 0.00456598 prot_G01394 => N-(L-Arginino)succinate | chloroplast | 4.3.2.1 | ATCol_0_5G18740 | -
2-(Nomega-L-arginino)succinate arginine-lyase (fumarate-forming) | N-(L-Arginino)succinate + 0.00456598 prot_G01394 => L-Arginine + 2 H+, proton + Fumarate | chloroplast | 4.3.2.1 | ATCol_0_5G18740 | -
Carbamoyl-phosphate:L-ornithine carbamoyltransferase | L-Ornithine + Carbamoyl phosphate + 0.0126741 prot_G00041 => Orthophosphate + L-Citrulline | chloroplast | 2.1.3.3 | ATCol_0_1G66160 | -
Carbamoyl-phosphate:L-ornithine carbamoyltransferase (reversible) | Orthophosphate + L-Citrulline + 0.105617 prot_G00041 => L-Ornithine + Carbamoyl phosphate | chloroplast | 2.1.3.3 | ATCol_0_1G66160 | -
L-Citrulline:L-aspartate ligase (AMP-forming) | Adenosine 5-triphosphate + Aspartate + L-Citrulline + 0.723137 prot_G01112 => Adenosine 5-monophosphate + Diphosphate, Pyrophosphate + N-(L-Arginino)succinate | chloroplast | 6.3.4.5 | ATCol_0_4G36200 | -